AAA028N15Balanced (celawson87/reverseEcology), a genome-scale metabolic model of an organism or community that the file does not name: subsystems with one or two reactions

1. O-Acetyl-L-homoserine acetate-lyase (adding methanethiol), EC 2.5.1.49
   O-Acetyl-L-homoserine + H2S2O3 + trdrd → trdox + Homocysteine + Sulfite + Acetate  (cytoplasm)
   Genes: kb|g.236167.CDS.819
2. O-Acetyl-L-homoserine acetate-lyase (adding methanethiol), EC 2.5.1.49, 4.2.99.8, 4.2.99.10
   O-Acetyl-L-homoserine + H2S → Homocysteine + Acetate + H+  (cytoplasm)
   Genes: kb|g.236167.CDS.819
Subsystem: Sulfate assimilation|Methionine Biosynthesis

1. aminopeptidase
   H+ + H2O + met-L-ala-L ⇌ L-Methionine + L-Alanine  (cytoplasm)
   Genes: kb|g.236167.CDS.350 or kb|g.236167.CDS.585 or (kb|g.236167.CDS.899 or kb|g.236167.CDS.265)
Subsystem: Dehydrogenase complexes|Protein degradation

1. ATP:glycerone phosphotransferase, EC 2.7.1.29
   ATP + Glycerone ⇌ ADP + Glycerone-phosphate  (cytoplasm)
   Genes: kb|g.236167.CDS.242
Subsystem: Dihydroxyacetone kinases

1. 2-Phospho-4-(cytidine 5'-diphospho)-2-C-methyl-D-erythritol, EC 4.6.1.12
   2-phospho-4--cytidine5-diphospho-2-C-methyl-D-erythritol ⇌ 2-C-methyl-D-erythritol2-4-cyclodiphosphate + CMP  (cytoplasm)
   Genes: kb|g.236167.CDS.44
2. 1-Deoxy-D-xylulose-5-phosphate isomeroreductase, EC 1.1.1.267
   NADP + 2-C-methyl-D-erythritol4-phosphate ⇌ H+ + NADPH + 1-deoxy-D-xylulose5-phosphate  (cytoplasm)
   Genes: kb|g.236167.CDS.133
Subsystem: polyprenyl synthesis|Nonmevalonate Branch of Isoprenoid Biosynthesis|Isoprenoid Biosynthesis

1. Chorismate hydroxymutase, EC 5.4.4.2, 5.4.99.6
   Chorismate ⇌ Isochorismate  (cytoplasm)
   Genes: kb|g.236167.CDS.94
Subsystem: Menaquinone and Phylloquinone Biosynthesis|Siderophore enterobactin biosynthesis and ferric enterbactin transport

1. NCAIR synthetase and NCAIR mutase
   ATP + AIR + H2CO3 → H+ + Phosphate + ADP + 5'-Phosphoribosyl-4-carboxy-5-aminoimidazole  (cytoplasm)
   Genes: unknown gene and kb|g.236167.CDS.653
2. 1-(5-Phospho-D-ribosyl)-5-amino-4-imidazolecarboxylate carboxy-lyase, EC 4.1.1.21
   H+ + 5'-Phosphoribosyl-4-carboxy-5-aminoimidazole → AIR + CO2  (cytoplasm)
   Genes: kb|g.236167.CDS.653
Subsystem: De Novo Purine Biosynthesis

1. GDP-L-fucose:NADP+ 4-oxidoreductase (3,5-epimerizing), EC 1.1.1.271
   NADP + GDP-L-fucose ⇌ H+ + NADPH + GDP-4-dehydro-D-rhamnose  (cytoplasm)
   Genes: kb|g.236167.CDS.553 or kb|g.236167.CDS.478
Subsystem: Colanic acid biosynthesis

1. L-Proline:NAD+ 5-oxidoreductase, EC 1.5.1.2
   NAD + L-Proline ⇌ H+ + NADH + 1-Pyrroline-5-carboxylate  (cytoplasm)
   Genes: kb|g.236167.CDS.78
2. L-Proline:NADP+ 5-oxidoreductase, EC 1.5.1.2
   NADP + L-Proline ⇌ H+ + NADPH + 1-Pyrroline-5-carboxylate  (cytoplasm)
   Genes: kb|g.236167.CDS.78
Subsystem: Proline Synthesis|A Hypothetical Protein Related to Proline Metabolism|Proline, 4-hydroxyproline uptake and utilization

1. Orthophosphate-ABC transport, EC 3.6.3.27, 3.A.1.7.-, 7.3.2.1
   H2O [cytoplasm] + ATP [cytoplasm] + Phosphate [extracellular] ⇌ H+ [cytoplasm] + 2 Phosphate [cytoplasm] + ADP [cytoplasm]
   Genes: kb|g.236167.CDS.522 and kb|g.236167.CDS.520 and kb|g.236167.CDS.521 and kb|g.236167.CDS.465
Subsystem: High affinity phosphate transporter and control of PHO regulon|P uptake (cyanobacteria)|Phosphate metabolism

1. Peptidoglycan subunit synthesis
   Peptidoglycan polymer (n-1 subunits) + Undecaprenyl-diphospho-N-acetylmuramoyl--N-acetylglucosamine-L-ala-D-glu-meso-2-6-diaminopimeloyl-D-ala-D-ala ⇌ Bactoprenyl diphosphate + Peptidoglycan polymer (n subunits)  (cytoplasm)
   Genes: kb|g.236167.CDS.6 or kb|g.236167.CDS.5 or kb|g.236167.CDS.541 or kb|g.236167.CDS.490
Subsystem: Peptidoglycan Biosynthesis|Type IV pilus|Peptidoglycan Biosynthesis 2

1. 2-Methyl-3-oxopropanoate:NAD+ oxidoreductase (CoA-propanoylating), EC 1.2.1.27
   CoA + NAD + 3-Oxo-2-methylpropanoate ⇌ NADH + CO2 + Propionyl-CoA  (cytoplasm)
   Genes: kb|g.236167.CDS.159
Subsystem: Inositol catabolism|Isobutyryl-CoA to Propionyl-CoA Module|Branched chain amino acid degradation regulons|Valine degradation

1. NADH dehydrogenase (ubiquinone-8 & 3.5 protons), EC 1.6.5.3
   4.5 H+ [cytoplasm] + NADH [cytoplasm] + Ubiquinone-8 [cytoplasm] ⇌ NAD [cytoplasm] + 3.5 H+ [extracellular] + Ubiquinol-8 [cytoplasm]
   Genes: kb|g.236167.CDS.107 and kb|g.236167.CDS.108 and kb|g.236167.CDS.106 and kb|g.236167.CDS.110 and kb|g.236167.CDS.101 and kb|g.236167.CDS.104 and kb|g.236167.CDS.98 and kb|g.236167.CDS.105 and kb|g.236167.CDS.109 and kb|g.236167.CDS.102 and kb|g.236167.CDS.103 and kb|g.236167.CDS.99 and kb|g.236167.CDS.97 and kb|g.236167.CDS.100
Subsystem: Respiratory Complex I

1. L-Glutamate:ammonia ligase (ADP-forming), EC 6.3.1.2
   ATP + NH3 + L-Glutamate → H+ + Phosphate + ADP + L-Glutamine  (cytoplasm)
   Genes: kb|g.236167.CDS.735
Subsystem: Glutamine, Glutamate, Aspartate and Asparagine Biosynthesis

1. Sedoheptulose-7-phosphate:D-glyceraldehyde-3-phosphate, EC 2.2.1.1
   Sedoheptulose7-phosphate + Glyceraldehyde3-phosphate ⇌ D-Xylulose5-phosphate + ribose-5-phosphate  (cytoplasm)
   Genes: kb|g.236167.CDS.587 or (kb|g.236167.CDS.556 or kb|g.236167.CDS.475)
2. D-Fructose 6-phosphate:D-glyceraldehyde-3-phosphate glycolaldehyde, EC 2.2.1.1
   Glyceraldehyde3-phosphate + D-fructose-6-phosphate ⇌ D-Xylulose5-phosphate + D-Erythrose4-phosphate  (cytoplasm)
   Genes: kb|g.236167.CDS.587 or (kb|g.236167.CDS.556 or kb|g.236167.CDS.475)
Subsystem: Calvin-Benson cycle|Pentose phosphate pathway

1. Deoxyadenosine aminohydrolase, EC 3.5.4.4
   H+ + H2O + Deoxyadenosine → NH3 + Deoxyinosine  (cytoplasm)
   Genes: kb|g.236167.CDS.619
2. Adenosine aminohydrolase, EC 3.5.4.4
   H+ + H2O + Adenosine → NH3 + Inosine  (cytoplasm)
   Genes: kb|g.236167.CDS.619
Subsystem: Purine conversions|Menaquinone Biosynthesis via Futalosine

1. dihydrolipoylprotein:NAD+ oxidoreductase, EC 1.8.1.4
   NAD + Dihydrolipolprotein ⇌ H+ + NADH + Lipoylprotein  (cytoplasm)
   Genes: (kb|g.236167.CDS.781 and unknown genes or (kb|g.236167.CDS.781 and kb|g.236167.CDS.786)
2. glycine:lipoylprotein oxidoreductase (decarboxylating and, EC 1.4.4.2
   H+ + Glycine + Lipoylprotein → CO2 + S-Aminomethyldihydrolipoylprotein  (cytoplasm)
   Genes: kb|g.236167.CDS.786
Subsystem: Glycine and Serine Utilization|Glycine cleavage system|Photorespiration (oxidative C2 cycle)

1. Glycerol:NAD+ oxidoreductase, EC 1.1.1.6
   NAD + Glycerol ⇌ H+ + Glycerone + NADH  (cytoplasm)
   Genes: kb|g.236167.CDS.412
Subsystem: Glycerol fermenation to 1,3-propanediol|Glycerol and Glycerol-3-phosphate Uptake and Utilization|Respiratory dehydrogenases 1

1. thiazole phosphate synthesis
   ATP + L-Cysteine + 1-deoxy-D-xylulose5-phosphate + L-Tyrosine → PPi + H2O + L-Alanine + CO2 + 4-Hydroxy-benzylalcohol + AMP + 4-Methyl-5--2-phosphoethyl-thiazole  (cytoplasm)
   Genes: unknown genes and (kb|g.236167.CDS.601 or kb|g.236167.CDS.707) and unknown genes
Subsystem: Alanine biosynthesis|YgfZ|tRNA modification Bacteria|mcm5s2U biosynthesis in tRNA|Flavohaemoglobin|mnm5U34 biosynthesis bacteria|Fe-cluster assembly|tRNA modification yeast cytoplasmic|tRNA modification Archaea

1. N2-Acetyl-L-ornithine:2-oxoglutarate aminotransferase, EC 2.6.1.11
   2-Oxoglutarate + N-Acetylornithine ⇌ L-Glutamate + 2-Acetamido-5-oxopentanoate  (cytoplasm)
   Genes: kb|g.236167.CDS.863
Subsystem: Arginine Biosynthesis extended

1. L-Aspartic acid:oxygen oxidoreductase (deaminating), EC 1.4.3.2, 1.4.3.16
   H2O + O2 + L-Aspartate → H2O2 + NH3 + Oxaloacetate  (cytoplasm)
   Genes: kb|g.236167.CDS.72
2. L-aspartate oxidase, EC 1.4.3.16
   O2 + L-Aspartate → H+ + H2O2 + Iminoaspartate  (cytoplasm)
   Genes: kb|g.236167.CDS.72
Subsystem: YgfZ|NAD and NADP cofactor biosynthesis global|NAD regulation

1. Aminoacetone:oxygen oxidoreductase(deaminating)(flavin-containing), EC 1.4.3.4, 1.4.3.6, 1.4.3.21
   H2O + O2 + Aminoacetone → H2O2 + NH3 + 2-Oxopropanal  (cytoplasm)
   Genes: kb|g.236167.CDS.523 or kb|g.236167.CDS.508
2. Tyramine:oxygen oxidoreductase(deaminating)(flavin-containing), EC 1.4.3.4, 1.4.3.6, 1.4.99.4, 1.4.3.21
   H2O + O2 + Tyramine → H2O2 + NH3 + 4-Hydroxyphenylacetaldehyde  (cytoplasm)
   Genes: kb|g.236167.CDS.523 or kb|g.236167.CDS.508
Subsystem: Glycine and Serine Utilization|Auxin biosynthesis|Threonine degradation|Aromatic Amin Catabolism

1. 5-methyltetrahydrofolate:NADP+ oxidoreductase, EC 1.5.1.20, 1.7.99.5
   NADP + 5-Methyltetrahydrofolate ⇌ H+ + NADPH + 5-10-Methylenetetrahydrofolate  (cytoplasm)
   Genes: kb|g.236167.CDS.191
2. 5-methyltetrahydrofolate:NAD+ oxidoreductase, EC 1.5.1.20
   NAD + 5-Methyltetrahydrofolate ⇌ H+ + NADH + 5-10-Methylenetetrahydrofolate  (cytoplasm)
   Genes: kb|g.236167.CDS.191
Subsystem: YgfZ|Methionine Biosynthesis|5-FCL-like protein|Acetyl-CoA pathway of CO2 fixation|One-carbon metabolism by tetrahydropterines|Serine-glyoxylate cycle

1. 2,3-Dihydroxy-3-methylbutanoate hydro-lyase, EC 4.2.1.9
   2,3-Dihydroxy-isovalerate → H2O + 3-Methyl-2-oxobutanoate  (cytoplasm)
   Genes: kb|g.236167.CDS.287 or kb|g.236167.CDS.344
2. (R)-2,3-Dihydroxy-3-methylpentanoate hydro-lyase, EC 4.2.1.9
   2,3-Dihydroxy-3-methylvalerate → H2O + 3MOP  (cytoplasm)
   Genes: kb|g.236167.CDS.287 or kb|g.236167.CDS.344
Subsystem: Branched-Chain Amino Acid Biosynthesis

1. O-Phospho-L-homoserine phospho-lyase (adding water), EC 4.2.3.1, 4.2.99.2
   H2O + O-Phospho-L-homoserine → H+ + L-Threonine + Phosphate  (cytoplasm)
   Genes: kb|g.236167.CDS.679 or kb|g.236167.CDS.714
2. O-Phospho-4-hydroxy-L-threonine phospho-lyase (adding water), EC 4.2.3.1
   H2O + 4-(Phosphonooxy)-threonine → H+ + Phosphate + 4-Hydroxy-L-threonine  (cytoplasm)
   Genes: kb|g.236167.CDS.679 or kb|g.236167.CDS.714
Subsystem: Threonine and Homoserine Biosynthesis

1. L-Aspartate:2-oxoglutarate aminotransferase, EC 2.6.1.1
   L-Aspartate + 2-Oxoglutarate ⇌ L-Glutamate + Oxaloacetate  (cytoplasm)
   Genes: kb|g.236167.CDS.129 or kb|g.236167.CDS.574
2. 4-Hydroxy-L-glutamate:2-oxoglutarate aminotransferase, EC 2.6.1.23, 2.6.1.1
   2-Oxoglutarate + 4-Hydroxy-L-glutamate ⇌ L-Glutamate + 4-Hydroxy-2-oxoglutarate  (cytoplasm)
   Genes: kb|g.236167.CDS.129 or kb|g.236167.CDS.574
Subsystem: Threonine and Homoserine Biosynthesis|Phenylalanine synthesis|Proline, 4-hydroxyproline uptake and utilization|Aminotransferases:Aromatic Pathway and More, A work in progress|Glutamine, Glutamate, Aspartate and Asparagine Biosynthesis

1. Formate:tetrahydrofolate ligase (ADP-forming), EC 3.5.4.9, 6.3.4.3
   ATP + Formate + Tetrahydrofolate ⇌ Phosphate + ADP + 10-Formyltetrahydrofolate  (cytoplasm)
   Genes: kb|g.236167.CDS.196
2. 5,10-Methenyltetrahydrofolate 5-hydrolase(decyclizing), EC 3.5.4.9, 6.3.4.3
   H2O + 5-10-Methenyltetrahydrofolate ⇌ H+ + 10-Formyltetrahydrofolate  (cytoplasm)
   Genes: (kb|g.236167.CDS.207 and kb|g.236167.CDS.207) or kb|g.236167.CDS.196
Subsystem: Folate Biosynthesis|Folate Biosynthesis (Phoenix Copy)|5-FCL-like protein|One-carbon metabolism by tetrahydropterines|Serine-glyoxylate cycle

1. LL-2,6-Diaminoheptanedioate 2-epimerase, EC 5.1.1.7
   LL-2,6-Diaminopimelate ⇌ meso-2,6-Diaminopimelate  (cytoplasm)
   Genes: kb|g.236167.CDS.825
2. meso-2,6-Diaminoheptanedioate carboxy-lyase, EC 4.1.1.20
   H+ + meso-2,6-Diaminopimelate → CO2 + L-Lysine  (cytoplasm)
   Genes: kb|g.236167.CDS.717 or kb|g.236167.CDS.676
Subsystem: Lysine Biosynthesis DAP Pathway

1. Phosphoenolpyruvate:UDP-N-acetyl-D-glucosamine, EC 2.5.1.7
   UDP-N-acetylglucosamine + Phosphoenolpyruvate ⇌ H+ + Phosphate + UDP-N-acetylglucosamine enolpyruvate  (cytoplasm)
   Genes: kb|g.236167.CDS.700
2. UDP-N-acetylmuramate:NADP+ oxidoreductase, EC 1.1.1.158
   NADP + UDP-MurNAc ⇌ H+ + NADPH + UDP-N-acetylglucosamine enolpyruvate  (cytoplasm)
   Genes: kb|g.236167.CDS.575 or kb|g.236167.CDS.130 or kb|g.236167.CDS.126
Subsystem: Peptidoglycan Biosynthesis|UDP-N-acetylmuramate from Fructose-6-phosphate Biosynthesis|Peptidoglycan Biosynthesis 2

1. 5'-Methylthioadenosine:orthophosphate, EC 2.4.2.28
   H+ + Phosphate + 5-Methylthioadenosine ⇌ Adenine + methylthioribose-1-phosphate  (cytoplasm)
   Genes: kb|g.236167.CDS.611
Subsystem: Methionine Salvage|Menaquinone Biosynthesis via Futalosine

1. succinate dehyrdogenase
   Ubiquinone-8 + FADH2 → Ubiquinol-8 + FAD  (cytoplasm)
   Genes: kb|g.236167.CDS.661 and kb|g.236167.CDS.660
2. Succinate:(acceptor) oxidoreductase, EC 1.3.99.1
   Succinate + FAD → Fumarate + FADH2  (cytoplasm)
   Genes: kb|g.236167.CDS.661 and unknown gene and kb|g.236167.CDS.660
Subsystem: Succinate dehydrogenase

1. Propanoate:CoA ligase (ADP-forming), EC 6.2.1.13
   CoA + ATP + Propionate ⇌ Phosphate + ADP + Propionyl-CoA  (cytoplasm)
   Genes: unknown gene and (kb|g.236167.CDS.548 or kb|g.236167.CDS.483)
Subsystem: Protein Acetylation and Deacetylation in Bacteria|Methylcitrate cycle|Propionate-CoA to Succinate Module

1. 5-Methyltetrahydrofolate:L-homocysteine S-methyltransferase, EC 2.1.1.13, 2.1.1.14
   Homocysteine + 5-Methyltetrahydrofolate ⇌ L-Methionine + Tetrahydrofolate  (cytoplasm)
   Genes: kb|g.236167.CDS.190 or kb|g.236167.CDS.193
Subsystem: Methionine Biosynthesis|Carbon monoxide induced hydrogenase

1. ATP:riboflavin 5'-phosphotransferase, EC 2.7.1.26
   ATP + Riboflavin ⇌ ADP + FMN  (cytoplasm)
   Genes: kb|g.236167.CDS.854 and kb|g.236167.CDS.854
2. ATP:FMN adenylyltransferase, EC 2.7.7.2
   ATP + FMN → PPi + FAD  (cytoplasm)
   Genes: kb|g.236167.CDS.854 and kb|g.236167.CDS.854
Subsystem: riboflavin to FAD|Riboflavin, FMN and FAD metabolism

1. 2-Amino-4-hydroxy-6-hydroxymethyl-7,8-dihydropteridine:4-, EC 2.5.1.15
   6-hydroxymethyl dihydropterin + ABEE ⇌ H2O + Dihydropteroate  (cytoplasm)
   Genes: kb|g.236167.CDS.67
2. 2-Amino-4-hydroxy-6-hydroxymethyl-7,8-dihydropteridine-, EC 2.5.1.15
   ABEE + 2-Amino-4-hydroxy-6-hydroxymethyl-7-8-dihydropteridinediphosphate → PPi + Dihydropteroate  (cytoplasm)
   Genes: kb|g.236167.CDS.67
Subsystem: Folate Biosynthesis|Folate Biosynthesis (Phoenix Copy)|YgfZ

1. N-Carbamoylputrescine amidohydrolase, EC 3.5.1.53
   2 H+ + H2O + N-Carbamoylputrescine → CO2 + NH3 + Putrescine  (cytoplasm)
   Genes: kb|g.236167.CDS.506 or kb|g.236167.CDS.525
2. Agmatine amidinohydrolase, EC 3.5.3.11
   H2O + Agmatine → Putrescine + Urea  (cytoplasm)
   Genes: kb|g.236167.CDS.526 or kb|g.236167.CDS.158 or kb|g.236167.CDS.505
Subsystem: Polyamine Metabolism|Arginine and Ornithine Degradation

1. Farnesyl diphosphate:Isopentenyl diphosphate farnesyl transferase, EC 2.5.1.-
   Isopentenyldiphosphate + Farnesyldiphosphate → PPi + trans,trans,cis-Geranylgeranyl diphosphate  (cytoplasm)
   Genes: kb|g.236167.CDS.223
2. di-trans,poly-cis-Decaprenyl-diphosphate:isopentenyl-diphosphate, EC 2.5.1.31
   7 Isopentenyldiphosphate + trans,trans,cis-Geranylgeranyl diphosphate → 7 PPi + Bactoprenyl diphosphate  (cytoplasm)
   Genes: kb|g.236167.CDS.223
Subsystem: Polyprenyl Diphosphate Biosynthesis|Isoprenoid Biosynthesis

1. dUTP nucleotidohydrolase, EC 3.6.1.19, 3.6.1.23
   H2O + dUTP → PPi + dUMP  (cytoplasm)
   Genes: kb|g.236167.CDS.800
Subsystem: Folate Biosynthesis|Folate Biosynthesis (Phoenix Copy)|Nucleoside triphosphate pyrophosphohydrolase MazG

1. cytochrome-c oxidase (H+/e- = 2), EC 1.9.3.1, 1.9.3.1
   6 H+ [cytoplasm] + 0.5 O2 [cytoplasm] + 2 Cytochrome c2+ [cytoplasm] ⇌ H2O [cytoplasm] + 4 H+ [extracellular] + 2 Cytochrome c3+ [cytoplasm]
   Genes: unknown genes and kb|g.236167.CDS.603 and kb|g.236167.CDS.602
2. Ferrocytochrome-c:oxygen oxidoreductase, EC 1.9.3.1
   4 H+ + O2 + 4 Cytochrome c2+ ⇌ 2 H2O + 4 Cytochrome c3+  (cytoplasm)
   Genes: kb|g.236167.CDS.602 or kb|g.236167.CDS.603
Subsystem: Terminal cytochrome C oxidases|Terminal cytochrome C oxidases copy

1. (S)-Malate:NADP+ oxidoreductase(oxaloacetate-decarboxylating), EC 1.1.1.38, 1.1.1.39, 1.1.1.40, 4.1.1.3
   NADP + L-Malate → NADPH + CO2 + Pyruvate  (cytoplasm)
   Genes: kb|g.236167.CDS.401
Subsystem: Pyruvate metabolism I: anaplerotic reactions, PEP

1. Orthophosphate:oxaloacetate carboxyl-lyase (phosphorylating), EC 4.1.1.31
   2 H+ + Phosphate + Oxaloacetate ⇌ H2O + CO2 + Phosphoenolpyruvate  (cytoplasm)
   Genes: kb|g.236167.CDS.50
Subsystem: Pyruvate metabolism I: anaplerotic reactions, PEP|Fermentations: Mixed acid|Serine-glyoxylate cycle

1. UDP-N-acetyl-D-glucosamine 4-epimerase, EC 5.1.3.7
   UDP-N-acetylglucosamine ⇌ UDP-N-acetyl-D-galactosamine  (cytoplasm)
   Genes: kb|g.236167.CDS.538 or kb|g.236167.CDS.472 or kb|g.236167.CDS.434 or kb|g.236167.CDS.493 or kb|g.236167.CDS.226 or kb|g.236167.CDS.559
2. UDPglucose 4-epimerase, EC 5.1.3.2
   UDP-glucose ⇌ UDP-galactose  (cytoplasm)
   Genes: kb|g.236167.CDS.538 or kb|g.236167.CDS.472 or kb|g.236167.CDS.434 or kb|g.236167.CDS.493 or kb|g.236167.CDS.226 or kb|g.236167.CDS.559
Subsystem: N-linked Glycosylation in Bacteria|Lactose and Galactose Uptake and Utilization|Lacto-N-Biose I and Galacto-N-Biose Metabolic Pathway|Rhamnose containing glycans|linker unit-arabinogalactan synthesis

1. Cytidine aminohydrolase, EC 3.5.4.5
   H+ + H2O + Cytidine → NH3 + Uridine  (cytoplasm)
   Genes: kb|g.236167.CDS.610
2. Deoxycytidine aminohydrolase, EC 3.5.4.14, 3.5.4.5
   H+ + H2O + Deoxycytidine → NH3 + Deoxyuridine  (cytoplasm)
   Genes: kb|g.236167.CDS.610
Subsystem: Murein hydrolase regulation and cell death|tRNA modification Bacteria|pyrimidine conversions

1. L-Aspartate:2-oxoglutarate aminotransferase, EC 2.6.1.57, 2.6.1.78
   Oxaloacetate + Pretyrosine ⇌ L-Aspartate + Prephenate  (cytoplasm)
   Genes: kb|g.236167.CDS.450
Subsystem: Aminotransferases:Aromatic Pathway and More, A work in progress|Phenylalanine and Tyrosine Branches from Chorismate

1. ATP:D-ribose 5-phosphotransferase, EC 2.7.1.15
   ATP + D-Ribose ⇌ ADP + ribose-5-phosphate  (cytoplasm)
   Genes: kb|g.236167.CDS.246
2. Deoxyribokinase, EC 2.7.1.15
   ADP + deoxyribose-5-phosphate ⇌ ATP + Thyminose  (cytoplasm)
   Genes: kb|g.236167.CDS.246
Subsystem: Deoxyribose and Deoxynucleoside Catabolism|D-ribose utilization

1. sn-Glycerol-3-phosphate:NADP+ 2-oxidoreductase, EC 1.1.1.261, 1.1.1.94
   NADP + Glycerol-3-phosphate ⇌ H+ + Glycerone-phosphate + NADPH  (cytoplasm)
   Genes: kb|g.236167.CDS.321
2. sn-Glycerol-3-phosphate:NAD+ 2-oxidoreductase, EC 1.1.1.8, 1.1.1.94, 1.1.1.261
   NAD + Glycerol-3-phosphate ⇌ H+ + Glycerone-phosphate + NADH  (cytoplasm)
   Genes: kb|g.236167.CDS.321
Subsystem: Glycerolipid and Glycerophospholipid Metabolism in Bacteria|Glutaredoxins|Glycerol and Glycerol-3-phosphate Uptake and Utilization

1. UMP:pyrophosphate phosphoribosyltransferase, EC 2.4.2.9
   PPi + UMP → PRPP + Uracil  (cytoplasm)
   Genes: kb|g.236167.CDS.36 and unknown gene
Subsystem: De Novo Pyrimidine Synthesis|pyrimidine conversions

1. Glycerol:NAD+ oxidoreductase, EC 1.1.1.1, 1.1.1.2, 1.1.1.21, 1.1.1.72
   NAD + Glycerol ⇌ H+ + NADH + D-Glyceraldehyde  (cytoplasm)
   Genes: kb|g.236167.CDS.419
2. Ethanol:NAD+ oxidoreductase, EC 1.1.1.1, 1.1.1.71
   NAD + Ethanol ⇌ H+ + NADH + Acetaldehyde  (cytoplasm)
   Genes: kb|g.236167.CDS.419
Subsystem: Fermentations: Lactate|Acetone Butanol Ethanol Synthesis|Glycerolipid and Glycerophospholipid Metabolism in Bacteria|Fermentations: Mixed acid

1. 1-(5'-Phosphoribosyl)-5-amino-4-(N-succinocarboxamide)-imidazole, EC 4.3.2.2
   SAICAR ⇌ Fumarate + AICAR  (cytoplasm)
   Genes: kb|g.236167.CDS.435
2. N6-(1,2-Dicarboxyethyl)AMP AMP-lyase, EC 4.3.2.2
   Adenylosuccinate ⇌ Fumarate + AMP  (cytoplasm)
   Genes: kb|g.236167.CDS.435
Subsystem: De Novo Purine Biosynthesis|Purine conversions

1. L-Glutamate-5-semialdehyde:NADP+ 5-oxidoreductase (phosphorylationg), EC 1.2.1.41
   Phosphate + NADP + L-Glutamate5-semialdehyde → NADPH + L-Glutamyl 5-phosphate  (cytoplasm)
   Genes: kb|g.236167.CDS.918
Subsystem: Proline Synthesis|YgfZ|Proline, 4-hydroxyproline uptake and utilization

1. Chorismate pyruvate-lyase (amino-accepting), EC 4.1.3.27
   Chorismate + NH3 → H+ + H2O + Pyruvate + Anthranilate  (cytoplasm)
   Genes: kb|g.236167.CDS.368 and unknown gene
2. Chorismate pyruvate-lyase (amino-accepting), EC 4.1.3.27
   Chorismate + L-Glutamine → H+ + L-Glutamate + Pyruvate + Anthranilate  (cytoplasm)
   Genes: kb|g.236167.CDS.368 and unknown gene
Subsystem: Pseudomonas quinolone signal PQS|Chorismate: Intermediate for synthesis of PAPA antibiotics, PABA, anthranilate, 3-hydroxyanthranilate and more.|Tryptophan synthesis

1. Dihydrolipoamide:NAD+ oxidoreductase, EC 1.8.1.4
   NAD + Dihydrolipoamide ⇌ H+ + NADH + Lipoamide  (cytoplasm)
   Genes: kb|g.236167.CDS.583
Subsystem: Dehydrogenase complexes|TCA Cycle|Pyruvate metabolism II: acetyl-CoA, acetogenesis from pyruvate

1. Uracil hydro-lyase (adding D-ribose 5-phosphate), EC 4.2.1.70
   ribose-5-phosphate + Uracil → H2O + Pseudouridine 5'-phosphate  (cytoplasm)
   Genes: (unknown gene and kb|g.236167.CDS.855) or unknown genes and kb|g.236167.CDS.773)
Subsystem: Ribosome biogenesis bacterial|tRNA modification Bacteria|rRNA modification Bacteria

1. hydrogen peroxide reductase (thioredoxin), EC 1.11.1.-
   trdrd + H2O2 → trdox + 2 H2O  (cytoplasm)
   Genes: kb|g.236167.CDS.13
Subsystem: Glycine reductase, sarcosine reductase and betaine reductase

1. (S)-2-Aceto-2-hydroxybutanoate pyruvate-lyase (carboxylating), EC 2.2.1.6
   2-Hydroxyethyl-ThPP + 2-Oxobutyrate ⇌ 2-Aceto-2-hydroxybutanoate + TPP  (cytoplasm)
   Genes: kb|g.236167.CDS.288 and kb|g.236167.CDS.289
2. 2-Acetolactate pyruvate-lyase (carboxylating), EC 2.2.1.6
   ALCTT + TPP ⇌ Pyruvate + 2-Hydroxyethyl-ThPP  (cytoplasm)
   Genes: kb|g.236167.CDS.288 and kb|g.236167.CDS.289
Subsystem: Branched-Chain Amino Acid Biosynthesis|Acetoin, butanediol metabolism

1. S-Adenosyl-L-methionine:uroporphyrin-III C-methyltransferase, EC 2.1.1.107
   UroporphyrinogenIII + 2 S-Adenosyl-L-methionine ⇌ 2 H+ + 2 S-Adenosyl-homocysteine + Precorrin 2  (cytoplasm)
   Genes: kb|g.236167.CDS.82
Subsystem: Experimental tye|Dissimilatory nitrite reductase|Coenzyme B12 biosynthesis|Heme and Siroheme Biosynthesis

1. pyruvate:thiamin diphosphate acetaldehydetransferase, EC 1.2.4.1, 2.2.1.6, 4.1.1.1
   CO2 + 2-Hydroxyethyl-ThPP → H+ + Pyruvate + TPP  (cytoplasm)
   Genes: (kb|g.236167.CDS.288 and kb|g.236167.CDS.289) or kb|g.236167.CDS.197
Subsystem: Dehydrogenase complexes|Methionine Degradation|Pyruvate metabolism II: acetyl-CoA, acetogenesis from pyruvate

1. Ammonia transport via diffusion
   NH3 [extracellular] ⇌ NH3 [cytoplasm]
   Genes: kb|g.236167.CDS.305
Subsystem: Ammonia assimilation

1. 2-(alpha-Hydroxyethyl)thiamine diphosphate:lipoamide, EC 1.2.4.1
   Lipoamide + 2-Hydroxyethyl-ThPP ⇌ TPP + S-Acetyldihydrolipoamide  (cytoplasm)
   Genes: kb|g.236167.CDS.197
Subsystem: Dehydrogenase complexes|Pyruvate metabolism II: acetyl-CoA, acetogenesis from pyruvate

1. D-Glyceraldehyde-3-phosphate:NAD+ oxidoreductase(phosphorylating), EC 1.2.1.12, 1.2.1.13, 1.2.1.59
   Phosphate + NAD + Glyceraldehyde3-phosphate ⇌ NADH + 1,3-Bisphospho-D-glycerate  (cytoplasm)
   Genes: kb|g.236167.CDS.592
Subsystem: Glycolysis and Gluconeogenesis, including Archaeal enzymes|Calvin-Benson cycle

1. Hypoxanthine ion-coupled transport
   H+ [extracellular] + HYXN [extracellular] ⇌ H+ [cytoplasm] + HYXN [cytoplasm]
   Genes: kb|g.236167.CDS.725 or kb|g.236167.CDS.668
Subsystem: Purine Utilization

1. D-erythrose 4-phosphate:NAD+ oxidoreductase, EC 1.2.1.72
   H2O + NAD + D-Erythrose4-phosphate → 2 H+ + NADH + 4-Phosphoerythronate  (cytoplasm)
   Genes: kb|g.236167.CDS.592
Subsystem: Calvin-Benson cycle|Pyridoxin (Vitamin B6) Biosynthesis|Glutaredoxins|Redox-dependent regulation of nucleus processes|Glycolysis and Gluconeogenesis|Entner-Doudoroff Pathway

1. ATP synthase (four protons for one ATP), EC 3.6.3.14
   Phosphate [cytoplasm] + ADP [cytoplasm] + 4 H+ [extracellular] ⇌ 3 H+ [cytoplasm] + H2O [cytoplasm] + ATP [cytoplasm]
   Genes: unknown genes and kb|g.236167.CDS.697 and kb|g.236167.CDS.696 and kb|g.236167.CDS.695 and unknown gene and kb|g.236167.CDS.698
Subsystem: F0F1-type ATP synthase

1. ATP:L-glutamate 5-phosphotransferase, EC 2.7.2.11
   H+ + ATP + L-Glutamate ⇌ ADP + L-Glutamyl 5-phosphate  (cytoplasm)
   Genes: kb|g.236167.CDS.917
Subsystem: Proline Synthesis|Proline, 4-hydroxyproline uptake and utilization

1. Nicotinate D-ribonucleoside:orthophosphate ribosyltransferase, EC 2.4.2.1
   Phosphate + Nicotinate D-ribonucleoside ⇌ Ribose 1-phosphate + Niacin  (cytoplasm)
   Genes: kb|g.236167.CDS.666 or kb|g.236167.CDS.727
2. N-Ribosylnicotinamide:orthophosphate ribosyltransferase, EC 2.4.2.1
   Phosphate + N-Ribosylnicotinamide ⇌ Ribose 1-phosphate + Nicotinamide  (cytoplasm)
   Genes: kb|g.236167.CDS.666 or kb|g.236167.CDS.727
Subsystem: Deoxyribose and Deoxynucleoside Catabolism|Adenosyl nucleosidases|Purine conversions|pyrimidine conversions

1. Thymidine:orthophosphate deoxyribosyltransferase, EC 2.4.2.4
   H+ + Phosphate + Thymidine ⇌ deoxyribose-1-phosphate + Thymine  (cytoplasm)
   Genes: kb|g.236167.CDS.614
Subsystem: Deoxyribose and Deoxynucleoside Catabolism|pyrimidine conversions

1. 3-Oxopropanoate:NAD+ oxidoreductase (decarboxylating,, EC 1.2.1.18, 1.2.1.27
   CoA + NAD + 3-Oxopropanoate ⇌ NADH + Acetyl-CoA + CO2  (cytoplasm)
   Genes: kb|g.236167.CDS.159
Subsystem: Inositol catabolism

1. Biotin ABC transporter
   H2O [cytoplasm] + ATP [cytoplasm] + BIOT [extracellular] → H+ [cytoplasm] + Phosphate [cytoplasm] + ADP [cytoplasm] + BIOT [cytoplasm]
   Genes: kb|g.236167.CDS.606
Subsystem: ECF class transporters|Biotin biosynthesis

1. 5,10-Methylenetetrahydrofolate:glycine hydroxymethyltransferase, EC 2.1.2.1
   H2O + Glycine + 5-10-Methylenetetrahydrofolate ⇌ Tetrahydrofolate + L-Serine  (cytoplasm)
   Genes: kb|g.236167.CDS.686
Subsystem: Glycine and Serine Utilization|Serine Biosynthesis|Glycine cleavage system|Serine-glyoxylate cycle|Glycine Biosynthesis|Folate Biosynthesis|Flavohaemoglobin|Photorespiration (oxidative C2 cycle)|Folate Biosynthesis (Phoenix Copy)|5-FCL-like protein

1. Acetyl-CoA:L-homoserine O-acetyltransferase, EC 2.3.1.31
   L-Homoserine + Acetyl-CoA → CoA + O-Acetyl-L-homoserine  (cytoplasm)
   Genes: kb|g.236167.CDS.818
2. O-Succinyl-L-homoserine succinate-lyase (adding cysteine), EC 2.5.1.48, 4.2.99.9, 2.5.1.-
   H2S + O-Succinyl-L-homoserine → Homocysteine + H+ + Succinate  (cytoplasm)
   Genes: kb|g.236167.CDS.819
Subsystem: Methionine Biosynthesis

1. 5,10-methylenetetrahydrofolate:NADP+ oxidoreductase, EC 1.5.1.5
   NADP + 5-10-Methylenetetrahydrofolate ⇌ NADPH + 5-10-Methenyltetrahydrofolate  (cytoplasm)
   Genes: kb|g.236167.CDS.207 and kb|g.236167.CDS.207
Subsystem: One-carbon metabolism by tetrahydropterines|Serine-glyoxylate cycle

1. Acetyl-CoA:carbon-dioxide ligase (ADP-forming), EC 6.4.1.2
   Acetyl-CoA + Carboxybiotin-carboxyl-carrier protein → Malonyl-CoA + Holo-[carboxylase]  (cytoplasm)
   Genes: kb|g.236167.CDS.655 and kb|g.236167.CDS.655
Subsystem: Fatty Acid Biosynthesis FASII|Na+ translocating decarboxylases and related biotin-dependent enzymes

1. MECDPDH
   H+ + 2-C-methyl-D-erythritol2-4-cyclodiphosphate + NADH → H2O + NAD + 1-Hydroxy-2-methyl-2-butenyl 4-diphosphate  (cytoplasm)
   Genes: kb|g.236167.CDS.135
Subsystem: Nonmevalonate Branch of Isoprenoid Biosynthesis|Isoprenoid Biosynthesis

1. Zinc-ABC transport, EC 3.A.1.15.-, 7.2.2.s
   H2O [cytoplasm] + ATP [cytoplasm] + Zn2+ [extracellular] → H+ [cytoplasm] + Phosphate [cytoplasm] + ADP [cytoplasm] + Zn2+ [cytoplasm]
   Genes: unknown gene and kb|g.236167.CDS.219 and kb|g.236167.CDS.221
Subsystem: Transport of Zinc

1. 4-Aminobutanoate:2-oxoglutarate aminotransferase, EC 2.6.1.19
   2-Oxoglutarate + GABA ⇌ L-Glutamate + 4-Oxobutanoate  (cytoplasm)
   Genes: kb|g.236167.CDS.145
Subsystem: Putrescine utilization pathways

1. rxn02885, EC 5.3.3.-
   2-Oxohept-3-enedioate → 2-Hydroxyhepta-2,4-dienedioate  (cytoplasm)
   Genes: kb|g.236167.CDS.733
2. 5-Oxopent-3-ene-1,2,5-tricarboxylate carboxy-lyase, EC 4.1.1.68
   H+ + 5-Carboxy-2-oxohept-3-enedioate → CO2 + 2-Hydroxyhepta-2,4-dienedioate  (cytoplasm)
   Genes: kb|g.236167.CDS.733
Subsystem: 4-Hydroxyphenylacetic acid catabolic pathway|Aromatic amino acid degradation

1. ATP:D-fructose 6-phosphotransferase, EC 2.7.1.1, 2.7.1.4
   ATP + D-Fructose ⇌ ADP + D-fructose-6-phosphate  (cytoplasm)
   Genes: kb|g.236167.CDS.607
Subsystem: Fructose utilization

1. UDPglucose:NAD+ oxidoreductase, EC 1.1.1.22
   H2O + 2 NAD + UDP-glucose ⇌ 3 H+ + 2 NADH + UDPglucuronate  (cytoplasm)
   Genes: kb|g.236167.CDS.20
Subsystem: Lipid A-Ara4N pathway ( Polymyxin resistance )|Streptococcal Hyaluronic Acid Capsule|Sucrose Metabolism|Teichuronic acid biosynthesis

1. L-Glutamate:tRNA(Glu) ligase (AMP-forming), EC 6.1.1.17, 6.1.1.24
   H+ + ATP + L-Glutamate + tRNA-Glu → PPi + AMP + L-Glutamyl-tRNA-Glu  (cytoplasm)
   Genes: kb|g.236167.CDS.327
Subsystem: Glu-tRNA(Gln) transamidation|tRNA aminoacylation|Heme and Siroheme Biosynthesis

1. AMP:pyrophosphate phosphoribosyltransferase, EC 2.4.2.7, 2.4.2.8
   PPi + AMP → PRPP + Adenine  (cytoplasm)
   Genes: kb|g.236167.CDS.352
Subsystem: cAMP signaling in bacteria|Stringent Response, (p)ppGpp metabolism|Purine conversions

1. chorismate:L-glutamine aminotransferase, EC 2.6.1.85
   Chorismate + L-Glutamine ⇌ L-Glutamate + ADC  (cytoplasm)
   Genes: kb|g.236167.CDS.368 or kb|g.236167.CDS.368
Subsystem: Folate Biosynthesis|Folate Biosynthesis (Phoenix Copy)|Chorismate: Intermediate for synthesis of PAPA antibiotics, PABA, anthranilate, 3-hydroxyanthranilate and more.|Tryptophan synthesis

1. L-aspartate:L-glutamine amido-ligase (AMP-forming), EC 6.3.5.4
   H2O + ATP + L-Aspartate + L-Glutamine → PPi + L-Glutamate + AMP + L-Asparagine  (cytoplasm)
   Genes: kb|g.236167.CDS.569
Subsystem: Cyanophycin Metabolism|Glutamine, Glutamate, Aspartate and Asparagine Biosynthesis

1. IMP:L-aspartate ligase (GDP-forming), EC 6.3.4.4
   L-Aspartate + GTP + IMP → 2 H+ + Phosphate + Adenylosuccinate + GDP  (cytoplasm)
   Genes: kb|g.236167.CDS.437
Subsystem: Histidine Biosynthesis|Purine conversions

1. S-Adenosyl-L-homocysteine hydrolase, EC 3.3.1.1
   H2O + S-Adenosyl-homocysteine ⇌ Homocysteine + Adenosine  (cytoplasm)
   Genes: kb|g.236167.CDS.638
Subsystem: Methionine Biosynthesis|Methionine Degradation

1. ATP:L-aspartate 4-phosphotransferase, EC 2.7.2.4
   H+ + ATP + L-Aspartate ⇌ ADP + 4-Phospho-L-aspartate  (cytoplasm)
   Genes: kb|g.236167.CDS.379
2. L-Aspartate-4-semialdehyde:NADP+ oxidoreductase (phosphorylating), EC 1.2.1.11
   Phosphate + NADP + L-Aspartate4-semialdehyde → NADPH + 4-Phospho-L-aspartate  (cytoplasm)
   Genes: kb|g.236167.CDS.378
Subsystem: Lysine Biosynthesis DAP Pathway|Threonine and Homoserine Biosynthesis

1. D-Ribose-5-phosphate ketol-isomerase, EC 5.3.1.6
   ribose-5-phosphate ⇌ D-Ribulose5-phosphate  (cytoplasm)
   Genes: kb|g.236167.CDS.897 or kb|g.236167.CDS.891
Subsystem: Calvin-Benson cycle|Pentose phosphate pathway|D-ribose utilization|Dihydroxyacetone kinases

1. 2-Deoxy-D-ribose-5-phosphate acetaldehyde-lyase, EC 4.1.2.4
   deoxyribose-5-phosphate ⇌ Glyceraldehyde3-phosphate + Acetaldehyde  (cytoplasm)
   Genes: kb|g.236167.CDS.729 or kb|g.236167.CDS.664
Subsystem: Deoxyribose and Deoxynucleoside Catabolism

1. Proton sodium antiport
   H+ [cytoplasm] + Na+ [extracellular] ⇌ H+ [extracellular] + Na+ [cytoplasm]
   Genes: kb|g.236167.CDS.605
Subsystem: Sodium Hydrogen Antiporter

1. S-aminomethyldihydrolipoylprotein:(6S)-tetrahydrofolate, EC 2.1.2.10
   S-Aminomethyldihydrolipoylprotein + Tetrahydrofolate → NH3 + 5-10-Methylenetetrahydrofolate + Dihydrolipolprotein  (cytoplasm)
   Genes: kb|g.236167.CDS.781 and kb|g.236167.CDS.341
Subsystem: Glycine and Serine Utilization|Glycine cleavage system|Photorespiration (oxidative C2 cycle)|YgfZ

1. TRDR, EC 1.6.4.5, 1.8.1.9
   trdox + H+ + NADPH ⇌ trdrd + NADP  (cytoplasm)
   Genes: kb|g.236167.CDS.813 or kb|g.236167.CDS.12
Subsystem: Thioredoxin-disulfide reductase|Glycine reductase, sarcosine reductase and betaine reductase|pyrimidine conversions|Wyeosine-MimG Biosynthesis

1. 4-aminobutanal:NAD+ 1-oxidoreductase, EC 1.2.1.19, 1.2.1.3
   H2O + NAD + 4-Aminobutanal → 2 H+ + NADH + GABA  (cytoplasm)
   Genes: (kb|g.236167.CDS.171 or kb|g.236167.CDS.257) or (kb|g.236167.CDS.621 or kb|g.236167.CDS.620)
Subsystem: Polyamine Metabolism|Putrescine utilization pathways

1. S-Adenosyl-L-methionine:8-amino-7-oxononanoate aminotransferase, EC 2.6.1.62
   S-Adenosyl-L-methionine + 8-Amino-7-oxononanoate ⇌ S-Adenosyl-4-methylthio-2-oxobutanoate + 7-8-Diaminononanoate  (cytoplasm)
   Genes: kb|g.236167.CDS.436
Subsystem: Biotin biosynthesis

1. ATP:thiamin-phosphate phosphotransferase, EC 2.7.4.16
   ATP + Thiamine phosphate ⇌ ADP + TPP  (cytoplasm)
   Genes: kb|g.236167.CDS.318
Subsystem: Thiamin biosynthesis

1. ATP:(R)-glycerate 3-phosphotransferase, EC 2.7.1.31
   ATP + Glycerate ⇌ ADP + 3-Phosphoglycerate  (cytoplasm)
   Genes: kb|g.236167.CDS.597
Subsystem: Glycerate metabolism|Glycine and Serine Utilization|D-galactarate, D-glucarate and D-glycerate catabolism|Allantoin degradation|Photorespiration (oxidative C2 cycle)|Allantoin Utilization|Glycerolipid and Glycerophospholipid Metabolism in Bacteria|Serine-glyoxylate cycle

1. Orotidine-5'-phosphate:pyrophosphate phosphoribosyltransferase, EC 2.4.2.10
   PPi + Orotidylic acid → PRPP + Orotate  (cytoplasm)
   Genes: kb|g.236167.CDS.440
Subsystem: De Novo Pyrimidine Synthesis|YgfZ

1. Imidazole-glycerol-3-phosphate synthase, EC 2.4.2.-, 4.1.3.-, 4.3.2.10
   H+ + L-Glutamate + AICAR + D-erythro-imidazol-glycerol-phosphate → L-Glutamine + phosphoribulosylformimino-AICAR-phosphate  (cytoplasm)
   Genes: unknown gene and kb|g.236167.CDS.331
Subsystem: Histidine Biosynthesis

1. D-Mannose 6-phosphate 1,6-phosphomutase, EC 5.4.2.8
   D-mannose-6-phosphate ⇌ D-Mannose1-phosphate  (cytoplasm)
   Genes: kb|g.236167.CDS.665 or kb|g.236167.CDS.641 or kb|g.236167.CDS.728
Subsystem: Alginate metabolism|Mannose Metabolism|Perosamine Synthesis Vibrio

1. ATP:3-phospho-D-glycerate 1-phosphotransferase, EC 2.7.2.3
   H+ + ATP + 3-Phosphoglycerate ⇌ ADP + 1,3-Bisphospho-D-glycerate  (cytoplasm)
   Genes: kb|g.236167.CDS.591
Subsystem: Glycolysis and Gluconeogenesis, including Archaeal enzymes|Calvin-Benson cycle|YgfZ|Glycolysis and Gluconeogenesis|Entner-Doudoroff Pathway

1. D-Glyceraldehyde-3-phosphate ketol-isomerase, EC 5.3.1.1
   Glyceraldehyde3-phosphate ⇌ Glycerone-phosphate  (cytoplasm)
   Genes: kb|g.236167.CDS.870 or kb|g.236167.CDS.590
Subsystem: Glycolysis and Gluconeogenesis, including Archaeal enzymes|Calvin-Benson cycle|MLST|Dihydroxyacetone kinases|Glycolysis and Gluconeogenesis

1. CTP: 2-C-Methyl-D-erythritol 4-phosphate cytidylyltransferase, EC 2.7.7.60
   CTP + 2-C-methyl-D-erythritol4-phosphate ⇌ PPi + 4--cytidine5-diphospho-2-C-methyl-D-erythritol  (cytoplasm)
   Genes: kb|g.236167.CDS.43
Subsystem: polyprenyl synthesis|Nonmevalonate Branch of Isoprenoid Biosynthesis|Teichoic and lipoteichoic acids biosynthesis|Isoprenoid Biosynthesis

1. Acetoin dehydrogenase, EC 2.3.1.190
   CoA + NAD + ACTN ⇌ H+ + NADH + Acetyl-CoA + Acetaldehyde  (cytoplasm)
   Genes: unknown genes and kb|g.236167.CDS.117 and kb|g.236167.CDS.116
Subsystem: Dehydrogenase complexes|Acetoin, butanediol metabolism

1. D-AlanineD-Alanine ligase (ADP-forming), EC 6.3.2.4
   ATP + 2 D-Alanine → H+ + Phosphate + ADP + Ala-Ala  (cytoplasm)
   Genes: kb|g.236167.CDS.320
Subsystem: Peptidoglycan Biosynthesis|Peptidoglycan Biosynthesis 2

1. L-tryptophan:oxygen 2,3-oxidoreductase (decyclizing), EC 1.13.11.11, 1.13.11.52
   O2 + L-Tryptophan → N-Formylkynurenine  (cytoplasm)
   Genes: kb|g.236167.CDS.512
Subsystem: Pseudomonas quinolone signal PQS|NAD and NADP cofactor biosynthesis global